Transport, Outer Membrane Porin in Stomatobaculum longum ACC2
Subsystem of EMBL GEMs Stomatobaculum longum ACC2, a genome-scale metabolic model of Stomatobaculum longum ACC2. It holds 45 reactions and 1 gene.
The model file names no subsystems; reactions are grouped by the subsystem or pathway that their identifiers have in BiGG, VMH, KEGG or MetaCyc, so a group may be only a fragment of its pathway.

1. Acetate transport via diffusion (extracellular to periplasm) (ACtex)
   Acetate [extracellular space] <=> Acetate [periplasm]
   Genes: HMPREF9623_RS02070 [WP_009532235_1]

2. Adenine transport via diffusion (extracellular to periplasm) (ADEtex)
   Adenine [extracellular space] <=> Adenine [periplasm]

3. L-arginine transport via diffusion (extracellular to periplasm) (ARGtex)
   L-Arginine [extracellular space] <=> L-Arginine [periplasm]

4. Butyrate transport via diffusion (extracellular to periplasm) (BUTtex)
   Butyrate (n-C4:0) [extracellular space] <=> Butyrate (n-C4:0) [periplasm]
   Genes: HMPREF9623_RS02070 [WP_009532235_1]

5. Calcium (Ca+2) transport via diffusion (extracellular to periplasm) (CA2tex), EC 3.6.3.8
   Calcium [extracellular space] <=> Calcium [periplasm]
   Genes: HMPREF9623_RS02070 [WP_009532235_1]

6. Cadmium (Cd+2) transport via diffusion (extracellular to periplasm) (CD2tex)
   Cadmium [extracellular space] <=> Cadmium [periplasm]
   Genes: HMPREF9623_RS02070 [WP_009532235_1]

7. Chloride (Cl-1) transport via diffusion (extracellular to periplasm) (CLtex)
   Chloride [extracellular space] <=> Chloride [periplasm]
   Genes: HMPREF9623_RS02070 [WP_009532235_1]

8. CO2 transport via diffusion (extracellular to periplasm) (CO2tex)
   CO2 [extracellular space] <=> CO2 [periplasm]
   Genes: HMPREF9623_RS02070 [WP_009532235_1]

9. Cobalt (Co+2) transport via diffusion (extracellular to periplasm) (COBALT2tex)
   Co2+ [extracellular space] <=> Co2+ [periplasm]
   Genes: HMPREF9623_RS02070 [WP_009532235_1]

10. Copper (Cu+2) transport via diffusion (extracellular to periplasm) (CU2tex)
   Cu2+ [extracellular space] <=> Cu2+ [periplasm]
   Genes: HMPREF9623_RS02070 [WP_009532235_1]

11. Ethanol transport via diffusion (extracellular to periplasm) (ETOHtex)
   Ethanol [extracellular space] <=> Ethanol [periplasm]
   Genes: HMPREF9623_RS02070 [WP_009532235_1]

12. Iron (II) transport via diffusion (extracellular to periplasm) (FE2tex)
   Fe2+ [extracellular space] <=> Fe2+ [periplasm]
   Genes: HMPREF9623_RS02070 [WP_009532235_1]

13. Iron (III) transport via diffusion (extracellular to periplasm) (FE3tex)
   Fe3+ [extracellular space] <=> Fe3+ [periplasm]
   Genes: HMPREF9623_RS02070 [WP_009532235_1]

14. Formate transport via diffusion (extracellular to periplasm) (FORtex)
   Formate [extracellular space] <=> Formate [periplasm]
   Genes: HMPREF9623_RS02070 [WP_009532235_1]

15. Beta D-galactose transport via diffusion (extracellular to periplasm) (GALBDtex)
   Beta D-Galactose [extracellular space] <=> Beta D-Galactose [periplasm]

16. D-gluconate transport via diffusion (extracellular to periplasm) (GLCNtex)
   D-Gluconate [extracellular space] <=> D-Gluconate [periplasm]

17. Glucose transport via diffusion (extracellular to periplasm) (GLCtex)
   D-Glucose [extracellular space] <=> D-Glucose [periplasm]

18. D-glucuronat transport via diffusion (extracellular to periplasm) (GLCURtex)
   D-Glucuronate [extracellular space] <=> D-Glucuronate [periplasm]
   Genes: HMPREF9623_RS02070 [WP_009532235_1]

19. L-glutamate transport via diffusion (extracellular to periplasm) (GLUtex)
   L-Glutamate [extracellular space] <=> L-Glutamate [periplasm]

20. Glycerol transport via diffusion (extracellular to periplasm) (GLYCtex)
   Glycerol [extracellular space] <=> Glycerol [periplasm]
   Genes: HMPREF9623_RS02070 [WP_009532235_1]

21. H2O transport via diffusion (extracellular to periplasm) (H2Otex)
   H2O [extracellular space] <=> H2O [periplasm]
   Genes: HMPREF9623_RS02070 [WP_009532235_1] (can also be spontaneous)

22. Hydrogen transport via diffusion (extracellular to periplasm) (H2tex)
   H2 [extracellular space] <=> H2 [periplasm]
   Genes: HMPREF9623_RS02070 [WP_009532235_1]

23. L-histidine transport via diffusion (extracellular to periplasm) (HIStex)
   L-Histidine [extracellular space] <=> L-Histidine [periplasm]

24. Proton transport via diffusion (extracellular to periplasm) (Htex)
   H+ [extracellular space] <=> H+ [periplasm]
   Genes: HMPREF9623_RS02070 [WP_009532235_1]

25. Hypoxanthine transport via diffusion (extracellular to periplasm) (HYXNtex)
   Hypoxanthine [extracellular space] <=> Hypoxanthine [periplasm]
   Genes: HMPREF9623_RS02070 [WP_009532235_1]

26. L-isoleucine transport via diffusion (extracellular to periplasm) (ILEtex)
   L-Isoleucine [extracellular space] <=> L-Isoleucine [periplasm]
   Genes: HMPREF9623_RS02070 [WP_009532235_1]

27. Potassium transport via diffusion (extracellular to periplasm) (Ktex)
   Potassium [extracellular space] <=> Potassium [periplasm]
   Genes: HMPREF9623_RS02070 [WP_009532235_1]

28. L-alanyl-L-glutamate transport via diffusion (extracellular to periplasm) (LALALGLUtex)
   L-alanine-L-glutamate [extracellular space] <=> L-alanine-L-glutamate [periplasm]

29. L-leucine transport via diffusion (extracellular to periplasm) (LEUtex)
   L-Leucine [extracellular space] <=> L-Leucine [periplasm]
   Genes: HMPREF9623_RS02070 [WP_009532235_1]

30. L-lysine transport via diffusion (extracellular to periplasm) (LYStex)
   L-Lysine [extracellular space] <=> L-Lysine [periplasm]
   Genes: HMPREF9623_RS02070 [WP_009532235_1]

31. Methanol transport via diffusion (extracellular to periplasm) (MEOHtex)
   Methanol [extracellular space] <=> Methanol [periplasm]
   Genes: HMPREF9623_RS02070 [WP_009532235_1]

32. Magnesium (Mg+2) transport via diffusion (extracellular to periplasm) (MG2tex)
   Magnesium [extracellular space] <=> Magnesium [periplasm]
   Genes: HMPREF9623_RS02070 [WP_009532235_1]

33. Manganese (Mn+2) transport via diffusion (extracellular to periplasm) (MNtex)
   Mn2+ [extracellular space] <=> Mn2+ [periplasm]
   Genes: HMPREF9623_RS02070 [WP_009532235_1]

34. Sodium transport via diffusion (extracellular to periplasm) (NAtex)
   Sodium [extracellular space] <=> Sodium [periplasm]
   Genes: HMPREF9623_RS02070 [WP_009532235_1]

35. Ammonia transport via diffusion (extracellular to periplasm) (NH4tex)
   Ammonium [extracellular space] <=> Ammonium [periplasm]
   Genes: HMPREF9623_RS02070 [WP_009532235_1] (can also be spontaneous)

36. Nickel transport via diffusion (extracellular to periplasm) (NI2tex)
   Nickel [extracellular space] <=> Nickel [periplasm]
   Genes: HMPREF9623_RS02070 [WP_009532235_1]

37. Nitrite transport via diffusion (extracellular to periplasm) (NO2tex)
   Nitrite [extracellular space] <=> Nitrite [periplasm]
   Genes: HMPREF9623_RS02070 [WP_009532235_1]

38. Nitrate transport via diffusion (extracellular to periplasm) (NO3tex)
   Nitrate [extracellular space] <=> Nitrate [periplasm]
   Genes: HMPREF9623_RS02070 [WP_009532235_1]

39. Phosphate transport via diffusion (extracellular to periplasm) (PItex)
   Phosphate [extracellular space] <=> Phosphate [periplasm]
   Genes: HMPREF9623_RS02070 [WP_009532235_1]

40. Propionate transport via diffusion (PPAtex)
   Propionate (n-C3:0) [extracellular space] <=> Propionate (n-C3:0) [periplasm]
   Genes: HMPREF9623_RS02070 [WP_009532235_1]

41. Pyruvate transport via diffusion (extracellular to periplasm) (PYRtex)
   Pyruvate [extracellular space] <=> Pyruvate [periplasm]
   Genes: HMPREF9623_RS02070 [WP_009532235_1]

42. Sulfate transport via diffusion (extracellular to periplasm) (SO4tex)
   Sulfate [extracellular space] <=> Sulfate [periplasm]
   Genes: HMPREF9623_RS02070 [WP_009532235_1]

43. Sucrose transport transport via diffusion (extracellular to periplasm) (SUCRtex)
   Sucrose [extracellular space] <=> Sucrose [periplasm]

44. L-valine transport via diffusion (extracellular to periplasm) (VALtex)
   L-Valine [extracellular space] <=> L-Valine [periplasm]
   Genes: HMPREF9623_RS02070 [WP_009532235_1]

45. Zinc (Zn+2) transport via diffusion (extracellular to periplasm) (Zn2tex)
   Zinc [extracellular space] <=> Zinc [periplasm]
   Genes: HMPREF9623_RS02070 [WP_009532235_1]